Cardiolipin Biosynthesis CL(22:5(7Z,10Z,13Z,16Z,19Z)/16:0/18:1(9Z)/16:1(9Z)) (SMP0234058)

Organism: Homo sapiens
Category: Metabolite Pathway / Metabolic

Summary
Cardiolipin (CL) is an important component of the inner mitochondrial membrane where it constitutes about 20% of the total lipid composition. It is essential for the optimal function of numerous enzymes that are involved in mitochondrial energy metabolism (Wikipedia). Cardiolipin biosynthesis occurs mainly in the mitochondria, but there also exists an alternative synthesis route for CDP-diacylglycerol that takes place in the endoplasmic reticulum. This second route may supplement this pathway. All membrane-localized enzymes are coloured dark green in the image. First, dihydroxyacetone phosphate (or glycerone phosphate) from glycolysis is used by the cytosolic enzyme glycerol-3-phosphate dehydrogenase [NAD(+)] to synthesize sn-glycerol 3-phosphate. Second, the mitochondrial outer membrane enzyme glycerol-3-phosphate acyltransferase esterifies an acyl-group to the sn-1 position of sn-glycerol 3-phosphate to form 1-acyl-sn-glycerol 3-phosphate (lysophosphatidic acid or LPA). Third, the enzyme 1-acyl-sn-glycerol-3-phosphate acyltransferase converts LPA into phosphatidic acid (PA or 1,2-diacyl-sn-glycerol 3-phosphate) by esterifying an acyl-group to the sn-2 position of the glycerol backbone. PA is then transferred to the inner mitochondrial membrane to continue cardiolipin synthesis. Fourth, magnesium-dependent phosphatidate cytidylyltransferase catalyzes the conversion of PA into CDP-diacylglycerol. Fifth, CDP-diacylglycerol--glycerol-3-phosphate 3-phosphatidyltransferase synthesizes phosphatidylglycerophosphate (PGP). Sixth, phosphatidylglycerophosphatase and protein-tyrosine phosphatase dephosphorylates PGP to form phosphatidylglycerol (PG). Last, cardiolipin synthase catalyzes the synthesis of cardiolipin by transferring a phosphatidyl group from a second CDP-diacylglycerol to PG. It requires a divalent metal cation cofactor.

Reactions among these elements
1. Cytidine triphosphate + PA(22:5(7Z,10Z,13Z,16Z,19Z)/16:0) => Pyrophosphate + CDP-DG(22:5(7Z,10Z,13Z,16Z,19Z)/16:0); enzyme: Phosphatidate cytidylyltransferase 2 (CDS2)
2. Dihydroxyacetone phosphate + NADH => Glycerol 3-phosphate + NAD; enzyme: Glycerol-3-phosphate dehydrogenase [NAD(+)], cytoplasmic (GPD1)
3. CDP-DG(22:5(7Z,10Z,13Z,16Z,19Z)/16:0) + Glycerol 3-phosphate => PGP(22:5(7Z,10Z,13Z,16Z,19Z)/16:0) + Cytidine monophosphate; enzyme: CDP-diacylglycerol--glycerol-3-phosphate 3-phosphatidyltransferase, mitochondrial (PGS1)
4. Clupanodonoyl-CoA + Glycerol 3-phosphate => Coenzyme A + LysoPA(22:5(7Z,10Z,13Z,16Z,19Z)/0:0); enzyme: Glycerol-3-phosphate acyltransferase (GPAM)

Proteins
Glycerol-3-phosphate dehydrogenase [NAD(+)], cytoplasmic (GPD1, P21695); 1-Acyl-sn-glycerol-3-phosphate acyltransferase epsilon (AGPAT5, Q9NUQ2); Phosphatidate cytidylyltransferase 2 (CDS2, O95674); CDP-diacylglycerol--glycerol-3-phosphate 3-phosphatidyltransferase, mitochondrial (PGS1, Q32NB8); Phosphatidylglycerophosphatase and protein-tyrosine phosphatase 1 (PTPMT1, Q8WUK0); Cardiolipin synthase (CRLS1, Q9UJA2); Glycerol-3-phosphate acyltransferase

Genes in the diagram
GPAM

Metabolites
CDP-DG(18:1(9Z)/16:1(9Z)); CDP-DG(22:5(7Z,10Z,13Z,16Z,19Z)/16:0); Clupanodonoyl-CoA; Coenzyme A; Cytidine monophosphate; Cytidine triphosphate; Dihydroxyacetone phosphate; Glycerol 3-phosphate; Hydrogen Ion; LysoPA(22:5(7Z,10Z,13Z,16Z,19Z)/0:0); NAD; NADH; PA(22:5(7Z,10Z,13Z,16Z,19Z)/16:0); PG(16:0/16:0); PGP(22:5(7Z,10Z,13Z,16Z,19Z)/16:0); Phosphate; Pyrophosphate; Water

References
PMID 16678169, PMID 21173190, PMID 22409430, PMID 18238778, PMID 24549054, PMID 7772607, PMID 14702039, PMID 17974005